# Galactose metabolism - Solibacillus silvestris DSM 12223
KEGG pathway ssil00052
Organism: Solibacillus silvestris DSM 12223 (Prokaryotes > Bacteria > Bacilli > Solibacillus)
The steps and any description are KEGG's general ones. This genome's genes are matched to them by orthology.
Class: Metabolism > Carbohydrate metabolism

[Reactions]
* UDP-alpha-D-galactose <=> UDP-glucose. UDP-glucose <=> UDP-alpha-D-galactose (R00291, EC 5.1.3.2). Catalysed by UDP-glucose 4-epimerase: SOLI23_04005, SOLI23_04025, SOLI23_06640.
* D-Tagatose 6-phosphate <=> D-Tagatose 1,6-bisphosphate. D-Tagatose 6-phosphate + ATP <=> D-Tagatose 1,6-bisphosphate + ADP (R03236, EC 2.7.1.11). Catalysed by 6-phosphofructokinase 1: SOLI23_12370.
* D-Tagatose 6-phosphate <=> D-Tagatose 1,6-bisphosphate. CTP + D-Tagatose 6-phosphate <=> CDP + D-Tagatose 1,6-bisphosphate (R03237, EC 2.7.1.11). Catalysed by 6-phosphofructokinase 1: SOLI23_12370.
* D-Tagatose 6-phosphate <=> D-Tagatose 1,6-bisphosphate. UTP + D-Tagatose 6-phosphate <=> UDP + D-Tagatose 1,6-bisphosphate (R03238, EC 2.7.1.11). Catalysed by 6-phosphofructokinase 1: SOLI23_12370.
* D-Tagatose 6-phosphate <=> D-Tagatose 1,6-bisphosphate. ITP + D-Tagatose 6-phosphate <=> IDP + D-Tagatose 1,6-bisphosphate (R03239, EC 2.7.1.11). Catalysed by 6-phosphofructokinase 1: SOLI23_12370.
* alpha-D-Glucose <=> alpha-D-Glucose 6-phosphate. ATP + alpha-D-Glucose <=> ADP + alpha-D-Glucose 6-phosphate (R01786, EC 2.7.1.2). Catalysed by glucokinase: SOLI23_16170.
* D-Glucose 1-phosphate <=> alpha-D-Glucose 6-phosphate (R00959, EC 5.4.2.2). Catalysed by phosphoglucomutase: SOLI23_03990.
